AGORA2 Salmonella enterica subsp enterica serovar Newport str CVM 19593: Glutamate metabolism
Organism: Salmonella enterica subsp enterica serovar Newport str CVM 19593
13 reactions and 19 genes.

1. D-Glutamate hydro-lyase (cyclizing)
   D-Glutamate ⇌ 5-Oxo-D-proline + H2O  (cytosol)
   Genes: SEEN593_RS43320

2. glutamate racemase, EC 5.1.1.3
   D-Glutamate ⇌ L-glutamate  (cytosol)
   Genes: 858311.3.2684.peg

3. L-Alanine Transaminase, EC 2.6.1.2
   2-Oxoglutarate + L-alanine ⇌ L-glutamate + Pyruvate  (cytosol)
   Genes: 858311.3.4483.peg

4. ATP:L-glutamate 1-phosphotransferase
   ATP + L-glutamate + H+ ⇌ ADP + L-Glutamyl 1-phosphate  (cytosol)
   Genes: SEEN593_RS42235 or WP_000111274.1

5. Glutamine Synthetase, EC 6.3.1.2
   ATP + L-glutamate + Ammonium → ADP + L-glutamine + H+ + phosphate  (cytosol)
   Genes: 858311.3.2553_18.peg

6. glutaminase, EC 1.4.1.13, 1.4.7.1, 3.5.1.2, 3.5.1.38, 4.3.3.6, 6.3.4.2, 6.3.5.2, 6.3.5.4, 6.3.5.5
   L-glutamine + H2O → L-glutamate + Ammonium  (cytosol)
   Genes: 858311.3.1361.peg

7. Glutamate Decarboxylase, EC 4.1.1.15
   L-glutamate + H+ → 4-Aminobutanoate + CO2  (cytosol)
   Genes: WP_000978691.1 or WP_001278580.1

8. 4-aminobutyrate transaminase, EC 2.6.1.19
   4-Aminobutanoate + 2-Oxoglutarate → L-glutamate + Succinic semialdehyde  (cytosol)
   Genes: SEEN593_RS43760

9. glutamate dehydrogenase (NADP), EC 1.4.1.4
   L-glutamate + H2O + NADP+ ⇌ 2-Oxoglutarate + H+ + NADPH + Ammonium  (cytosol)
   Genes: 858311.3.3267_8.peg

10. L-Glutamate:NADP+ oxidoreductase (transaminating), EC 1.4.1.13
   2 L-glutamate + NADP+ ⇌ 2-Oxoglutarate + L-glutamine + H+ + NADPH  (cytosol)
   Genes: SEEN593_RS40940 and (SEEN593_RS42985 or SEEN593_RS43375 or SEEN593_RS40935)

11. glutamate synthase (NADH2), EC 1.4.1.13
   2-Oxoglutarate + L-glutamine + H+ + NADH → 2 L-glutamate + NAD+  (cytosol)
   Genes: 858311.3.3706_2.peg or 858311.3.3707_1.peg or 858311.3.4137_2.peg

12. 1-pyrroline-5-carboxylate dehydrogenase, EC 1.5.1.12
   1-Pyrroline-5-carboxylate + 2 H2O + NAD+ → L-glutamate + H+ + NADH  (cytosol)
   Genes: SEEN593_RS24635

13. 1-pyrroline-5-carboxylate dehydrogenase, EC 1.5.1.12
   L-Glutamate 5-semialdehyde + H2O + NAD+ → L-glutamate + 2 H+ + NADH  (cytosol)
   Genes: SEEN593_RS24635